One subsystem of HB (cumbof/muODE), a genome-scale metabolic model of an organism or community that the file does not name: 10 reactions and 4 genes.

1. 5,10-methylenetetrahydrofolate:NADP+ oxidoreductase, EC 1.5.1.5
   NADP + 5-10-Methylenetetrahydrofolate <=> NADPH + 5-10-Methenyltetrahydrofolate  (cytosol)
   Genes: DS996841_1_230
   KEGG R01220; MetaNetX MNXR101749

2. 5,10-Methenyltetrahydrofolate 5-hydrolase(decyclizing), EC 3.5.4.9
   H2O + 5-10-Methenyltetrahydrofolate <=> H+ + 10-Formyltetrahydrofolate  (cytosol)
   Genes: DS996841_1_230
   KEGG R01655; MetaNetX MNXR101748

3. 5,10-Methylenetetrahydrofolate:dUMP C-methyltransferase, EC 2.1.1.45
   5-10-Methylenetetrahydrofolate + dUMP => Dihydrofolate + dTMP  (cytosol)
   Genes: DS996837_1_66
   KEGG R02101; MetaNetX MNXR104889

4. TMDSf, EC 2.1.1.45
   5-10-Methylenetetrahydrofolate + dUMP + FMNH2 <=> H+ + FMN + Tetrahydrofolate + dTMP  (cytosol)
   Genes: DS996837_1_66

5. 5,6,7,8-Tetrahydrofolate:NAD+ oxidoreductase, EC 1.5.1.3
   NAD + Tetrahydrofolate <=> H+ + NADH + Dihydrofolate  (cytosol)
   Genes: DS996837_1_67 or DS996850_1_117
   KEGG R00936; MetaNetX MNXR97402

6. 5,6,7,8-Tetrahydrofolate:NADP+ oxidoreductase, EC 1.5.1.3
   NADP + Tetrahydrofolate <=> H+ + NADPH + Dihydrofolate  (cytosol)
   Genes: DS996837_1_67 or DS996850_1_117
   KEGG R00939; MetaNetX MNXR97401

7. Dihydrofolate:NAD+ oxidoreductase, EC 1.5.1.3
   NAD + Dihydrofolate <=> H+ + NADH + Folate  (cytosol)
   Genes: DS996837_1_67 or DS996850_1_117
   KEGG R02235; MetaNetX MNXR97399

8. Dihydrofolate:NADP+ oxidoreductase, EC 1.5.1.3
   H+ + NADPH + Folate => NADP + Dihydrofolate  (cytosol)
   Genes: DS996837_1_67 or DS996850_1_117
   KEGG R02236; MetaNetX MNXR97400

9. 5,6,7,8-tetrahydrofolate:NADP+ oxidoreductase, EC 1.5.1.3
   2 H+ + 2 NADPH + Folate => 2 NADP + Tetrahydrofolate  (cytosol)
   Genes: DS996837_1_67 or DS996850_1_117
   KEGG R00940; MetaNetX MNXR104810

10. 5,6,7,8-Tetrahydrofolate:NAD+ oxidoreductase, EC 1.5.1.3
   2 H+ + 2 NADH + Folate => 2 NAD + Tetrahydrofolate  (cytosol)
   Genes: DS996837_1_67 or DS996850_1_117
   KEGG R00937; MetaNetX MNXR104809

Genes: DS996837_1_67, DS996850_1_117, DS996841_1_230, DS996837_1_66

Subsystem: N10-formyl-tetrahydrofolate biosynthesis